One subsystem of . (ModelSEED/MicrobiomeNotebooks), a genome-scale metabolic model of Lachnospira eligens ATCC 27750: 3 reactions and 3 genes.
The model file names no subsystems; reactions are grouped by the subsystem or pathway that their identifiers have in BiGG, VMH, KEGG or MetaCyc, so a group may be only a fragment of its pathway.

reaction | equation | compartment | EC | gene rule | PMID
UDP-N-acetylmuramate:L-alanine ligase (ADP-forming) | ATP + L-Alanine + UDP-MurNAc => ADP + Phosphate + H+ + UDP-N-acetylmuramoyl-L-alanine | cytosol | 6.3.2.8 | OIBLLI_08040 | -
UDP-N-acetylmuramoyl-L-alanine:D-glutamate ligase(ADP-forming) | ATP + D-Glutamate + UDP-N-acetylmuramoyl-L-alanine => ADP + Phosphate + H+ + UDP-N-acetylmuramoyl-L-alanyl-D-glutamate | cytosol | 6.3.2.9 | OIBLLI_03755 | -
glutamate racemase | L-Glutamate <=> D-Glutamate | cytosol | 5.1.1.3 | OIBLLI_01025 | -

Genes: OIBLLI_08040, OIBLLI_03755, OIBLLI_01025

Subsystem: D-Glutamine and D-glutamate metabolism